One carbon pool by folate in Lactobacillus apis
Subsystem of Lactobacillus apis strain Hma11 (Tjmoutinho/Lactobacillus), a genome-scale metabolic model of Lactobacillus apis. It holds 8 reactions and 5 genes.
The model file names no subsystems; reactions are grouped by the subsystem or pathway that their identifiers have in BiGG, VMH, KEGG or MetaCyc, so a group may be only a fragment of its pathway.

- NADP + 5-10-Methylenetetrahydrofolate ⇌ NADPH + 5-10-Methenyltetrahydrofolate in the cytosol. 5,10-methylenetetrahydrofolate:NADP+ oxidoreductase (EC 1.5.1.5), encoded by 303541_._3_._peg_._1025 and 303541_._3_._peg_._1025.
- H2O + 5-10-Methenyltetrahydrofolate ⇌ H+ + 10-Formyltetrahydrofolate in the cytosol. 5,10-Methenyltetrahydrofolate 5-hydrolase(decyclizing) (EC 3.5.4.9), encoded by 303541_._3_._peg_._845 or (303541_._3_._peg_._1025 and 303541_._3_._peg_._1025).
- ATP + Formate + Tetrahydrofolate ⇌ ADP + Phosphate + 10-Formyltetrahydrofolate in the cytosol. Formate:tetrahydrofolate ligase (ADP-forming) (EC 6.3.4.3), encoded by 303541_._3_._peg_._845.
- L-Glutamate + 5-Formyltetrahydrofolate ⇌ H+ + Tetrahydrofolate + N-Formyl-L-glutamate in the cytosol. 5-Formyltetrahydrofolate:L-glutamate N-formiminotransferase (EC 2.1.2.5), encoded by 303541_._3_._peg_._1014.
- NADP + Tetrahydrofolate ⇌ NADPH + H+ + Dihydrofolate in the cytosol. 5,6,7,8-Tetrahydrofolate:NADP+ oxidoreductase (EC 1.5.1.3), encoded by 303541_._3_._peg_._924.
- NADP + Dihydrofolate ⇌ NADPH + H+ + Folate in the cytosol. Dihydrofolate:NADP+ oxidoreductase (EC 1.5.1.3), encoded by 303541_._3_._peg_._924.
- ATP + 5-Formyltetrahydrofolate → ADP + Phosphate + 5-10-Methenyltetrahydrofolate in the cytosol. 5-Formyltetrahydrofolate cyclo-ligase (ADP-forming) (EC 6.3.3.2), encoded by 303541_._3_._peg_._1057.
- NADPH + H+ + 5-10-Methylenetetrahydrofolate → NADP + 5-Methyltetrahydrofolate in the cytosol. 5-methyltetrahydrofolate:NADP+ oxidoreductase (EC 1.5.1.20), no gene assigned.

Genes: 303541_._3_._peg_._1025, 303541_._3_._peg_._1014, 303541_._3_._peg_._845, 303541_._3_._peg_._1057, 303541_._3_._peg_._924